One subsystem of Path2Models BMID000000141004, a genome-scale metabolic model of Corynebacterium pseudotuberculosis P54B96: 12 reactions and 7 genes.
The model assigns no subsystems; reactions are grouped by the KEGG pathway of their KEGG reaction, so a group may be only a fragment of its pathway. Arrows are two-way because the pipeline did not curate directions.

- H2O + nicotinamide ⇌ NH4(+) + nicotinate in the intracellular. Nicotinamide amidohydrolase (EC 3.5.1.19), encoded by CpP54B96_1667.
- H(+) + nicotinate + alpha-D-ribose 1-phosphate(2-) ⇌ beta-D-ribosylnicotinate + phosphate in the intracellular. Nicotinate D-ribonucleoside:orthophosphate ribosyltransferase (EC 2.4.2.1), encoded by CpP54B96_0165.
- H(+) + nicotinate + 5-phosphoribosyl diphosphate ⇌ diphosphate(3-) + nicotinate beta-D-ribonucleotide in the intracellular. Nicotinate D-ribonucleotide:diphosphate phosphoribosyltransferase (EC 2.4.2.11), encoded by CpP54B96_1689.
- H2O + deamido-NAD(2-) ⇌ 2 H(+) + AMP + nicotinate beta-D-ribonucleotide in the intracellular. Deamino-NAD+ nucleotidohydrolase (EC 3.6.1.22, 3.6.1.9), encoded by CpP54B96_0551.
- H(+) + nicotinate beta-D-ribonucleotide + ATP ⇌ diphosphate(3-) + deamido-NAD(2-) in the intracellular. ATP:nicotinamide-nucleotide adenylyltransferase (EC 2.7.7.1, 2.7.7.18), encoded by CpP54B96_1605.
- H(+) + diphosphate(3-) + AMP + NAD(+) ⇌ NH4(+) + ATP + deamido-NAD(2-) in the intracellular. deamido-NAD+:ammonia ligase (AMP-forming) (EC 6.3.1.5, 6.3.5.1), encoded by CpP54B96_1706.
- H2O + ATP + deamido-NAD(2-) + L-glutamine zwitterion ⇌ H(+) + diphosphate(3-) + AMP + NAD(+) + L-glutamate in the intracellular. Deamido-NAD+:L-glutamine amido-ligase (AMP-forming) (EC 6.3.1.5, 6.3.5.1), encoded by CpP54B96_1706.
- H2O + NAD(+) ⇌ 2 H(+) + AMP + beta-nicotinamide D-ribonucleotide in the intracellular. NAD+ phosphohydrolase (EC 3.6.1.22, 3.6.1.9, 6.5.1.2), encoded by CpP54B96_0551.
- H(+) + ATP + beta-nicotinamide D-ribonucleotide ⇌ diphosphate(3-) + NAD(+) in the intracellular. ATP:nicotinamide-nucleotide adenylyltransferase (EC 2.7.7.1, 2.7.7.18), encoded by CpP54B96_1605.
- H(+) + NADP(+) + ADP ⇌ ATP + NAD(+) in the intracellular. ATP:NAD+ 2'-phosphotransferase (EC 2.7.1.23), encoded by CpP54B96_0977.
- NADPH + NAD(+) ⇌ NADH(2-) + NADP(+) in the intracellular. NADPH:NAD+ oxidoreductase (EC 1.6.1.1, 1.6.1.2), encoded by CpP54B96_0977.
- H(+) + nicotinamide + alpha-D-ribose 1-phosphate(2-) ⇌ beta-nicotinamide D-riboside + phosphate in the intracellular. N-Ribosylnicotinamide:orthophosphate ribosyltransferase (EC 2.4.2.1), encoded by CpP54B96_0165.

Subsystem: Nicotinate and nicotinamide metabolism